Histidine metabolism in an organism or community that the file does not name
Subsystem of SRR9219958.asm1 (Gibbons-Lab/2021_microbiome_course_data), a genome-scale metabolic model of an organism or community that the file does not name. It holds 12 reactions and 3 genes.
The model file names no subsystems; reactions are grouped by the subsystem or pathway that their identifiers have in BiGG, VMH, KEGG or MetaCyc, so a group may be only a fragment of its pathway.

1. Phosphoribosylpyrophosphate synthetase (PRPPS), EC 2.7.6.1
   ATP + Alpha-D-Ribose 5-phosphate <-> AMP + H+ + 5-Phospho-alpha-D-ribose 1-diphosphate  (cytosol)
   Genes: k141_164_24 or k141_165_18

2. ATP phosphoribosyltransferase (ATPPRT), EC 2.4.2.17
   ATP + 5-Phospho-alpha-D-ribose 1-diphosphate -> Diphosphate + 1-(5-Phosphoribosyl)-ATP  (cytosol)

3. Phosphoribosyl-ATP pyrophosphatase (PRATPP), EC 3.6.1.31
   H2O + 1-(5-Phosphoribosyl)-ATP -> H+ + Diphosphate + 1-(5-Phosphoribosyl)-AMP  (cytosol)

4. Phosphoribosyl-AMP cyclohydrolase (PRAMPC), EC 3.5.4.19
   H2O + 1-(5-Phosphoribosyl)-AMP -> 1-(5-Phosphoribosyl)-5-[(5-phosphoribosylamino)methylideneamino]imidazole-4-carboxamide  (cytosol)

5. 1-(5-phosphoribosyl)-5-[(5-phosphoribosylamino)methylideneamino)imidazole-4-carboxamide isomerase (PRMICI), EC 5.3.1.16
   1-(5-Phosphoribosyl)-5-[(5-phosphoribosylamino)methylideneamino]imidazole-4-carboxamide <-> 5-[(5-phospho-1-deoxyribulos-1-ylamino)methylideneamino]-1-(5-phosphoribosyl)imidazole-4-carboxamide  (cytosol)

6. Imidazole-glycerol-3-phosphate synthase (IG3PS), EC 2.4.2.-, 4.1.3.-
   L-Glutamine + 5-[(5-phospho-1-deoxyribulos-1-ylamino)methylideneamino]-1-(5-phosphoribosyl)imidazole-4-carboxamide -> 5-Amino-1-(5-Phospho-D-ribosyl)imidazole-4-carboxamide + D-erythro-1-(Imidazol-4-yl)glycerol 3-phosphate + L-Glutamate + H+  (cytosol)

7. Imidazoleglycerol-phosphate dehydratase (IGPDH), EC 4.2.1.19
   D-erythro-1-(Imidazol-4-yl)glycerol 3-phosphate -> H2O + 3-(Imidazol-4-yl)-2-oxopropyl phosphate  (cytosol)

8. Histidinol-phosphatase (HISTP), EC 3.1.3.15
   H2O + L-Histidinol phosphate -> L-Histidinol + Phosphate  (cytosol)

9. Histidinol dehydrogenase, cytosol (HDH), EC 1.1.1.23
   H2O + L-Histidinol + 2 NAD+ -> 3 H+ + L-Histidine + 2 NADH  (cytosol)

10. Histidase r (HISDr), EC 4.3.1.3
   L-Histidine -> Ammonium + Urocanate  (cytosol)

11. Urocanase (URCN), EC 4.2.1.49
   H2O + Urocanate -> 4-Imidazolone-5-propanoate  (cytosol)

12. Imidazolonepropionase (IZPN), EC 3.5.2.7
   4-Imidazolone-5-propanoate + H2O -> N-Formimidoyl-L-glutamate  (cytosol)
   Genes: k141_17_23

Genes: k141_17_23, k141_164_24, k141_165_18